Glutamate metabolism in Libanicoccus massiliensis Marseille P3237
Subsystem of EMBL GEMs Libanicoccus massiliensis Marseille P3237, a genome-scale metabolic model of Libanicoccus massiliensis Marseille P3237. It holds 4 reactions and 5 genes.
The model file names no subsystems; reactions are grouped by the subsystem or pathway that their identifiers have in BiGG, VMH, KEGG or MetaCyc, so a group may be only a fragment of its pathway.

1. Glutamine synthetase (GLNS), EC 6.3.1.2
   ATP + L-Glutamate + Ammonium -> ADP + L-Glutamine + H+ + Phosphate  (cytosol)
   Genes: WP_073295327.1 or WP_073295865.1

2. Glutamate synthase (NADPH) (GLUSy), EC 1.4.1.13
   2-Oxoglutarate + L-Glutamine + H+ + NADPH -> 2 L-Glutamate + NADP+  (cytosol)
   Genes: WP_073294178.1 and WP_073294180.1

3. Glutamate dehydrogenase  NAD (GLUDxi), EC 1.4.1.4
   L-Glutamate + H2O + NAD+ -> 2-Oxoglutarate + H+ + NADH + Ammonium  (cytosol)
   Genes: WP_073294110.1

4. Glutamate dehydrogenase (NADP) (GLUDy), EC 1.4.1.4
   L-Glutamate + H2O + NADP+ <-> 2-Oxoglutarate + H+ + NADPH + Ammonium  (cytosol)
   Genes: WP_073294110.1